One subsystem of workspaceWorkingMsiModel25Aug (franciscozorrilla/Chalmers-iGEM2018), a genome-scale metabolic model of an organism or community that the file does not name: 11 reactions and 65 genes.

1. Heme O synthase, EC 2.5.1.-
   farnesyl diphosphate + ferroheme b + H2O => diphosphate + heme o  (system)
   Genes: KQC40463.1
   Note: Reaction included by getModelFromHomology

2. inorganic diphosphatase, EC 3.6.1.1
   diphosphate + H2O => H+ + 2 phosphate  (system)
   Genes: KQC42013.1 or KQC45430.1
   Note: Reaction included by getModelFromHomology

3. succinate dehydrogenase (ubiquinone-6), EC 1.3.5.1
   succinate + ubiquinone-6 <=> fumarate + ubiquinol-6  (system)
   Genes: (KQC42755.1 and KQC42093.1) or (KQC42755.1 and KQC42761.1) or (KQC43008.1 and KQC41872.1) or (KQC43008.1 and KQC42093.1) or (KQC44799.1 and KQC41872.1) or (KQC44799.1 and KQC42761.1) or KQC40877.1 or KQC42274.1
   Note: Reaction included by getModelFromHomology

4. ATP synthase, EC 3.6.3.14
   ADP + H+ + phosphate => ATP + H2O  (system)
   Genes: (ATP8 and ATP6 and OLI1 and ATP1 and ATP3 and ATP16 and ATP5 and TIM11 and ATP17 and ATP2 and ATP7 and ATP14 and ATP18 and ATP4 and ATP15) or (ATP8 and ATP6 and OLI1 and ATP1 and ATP3 and ATP16 and ATP5 and ATP17 and ATP2 and ATP7 and ATP14 and ATP18 and ATP4 and ATP15 and ATP20) or (ATP8 and ATP6 and OLI1 and ATP1 and ATP3 and ATP16 and ATP5 and TIM11 and ATP17 and ATP2 and ATP7 and ATP14 and ATP18 and ATP4 and ATP15 and ATP12 and ATP10 and ATP11 and ATP19 and VMA9)

5. acetyl-CoA ACP transacylase
   acetyl-CoA + ACP1 <=> acetyl-ACP + CoA  (system)
   Genes: KQC42800.1
   Note: Reaction included by getModelFromHomology

6. B-ketoacyl-ACP synthase (acetoacetyl-ACP), EC 2.3.1.41
   acetyl-ACP + carboxyacetyl-ACP + H+ => CO2 + ACP1 + acetoacetyl-ACP  (system)
   Genes: KQC44375.1 and KQC42800.1
   Note: Reaction included by getModelFromHomology

7. malonyl-CoA-ACP transacylase, EC 2.3.1.39
   malonyl-CoA + ACP1 <=> carboxyacetyl-ACP + CoA  (system)
   Genes: KQC42800.1 and KQC40945.1
   Note: Reaction included by getModelFromHomology

8. B-ketoacyl-ACP synthase (3-oxo-hexanoyl-ACP), EC 2.3.1.41
   carboxyacetyl-ACP + H+ + butanoyl-ACP => CO2 + ACP1 + 3-oxo-hexanoyl-ACP  (system)
   Genes: KQC44375.1 and KQC42800.1
   Note: Reaction included by getModelFromHomology

9. B-ketoacyl-ACP synthase (3-oxo-octanoyl-ACP), EC 2.3.1.41
   carboxyacetyl-ACP + H+ + hexanoyl-ACP => CO2 + ACP1 + 3-oxo-octanoyl-ACP  (system)
   Genes: KQC44375.1 and KQC42800.1
   Note: Reaction included by getModelFromHomology

10. ferrocytochrome-c:oxygen oxidoreductase, EC 1.9.3.1
   ferrocytochrome c + 0.633 H+ + 0.25 oxygen => ferricytochrome c + 0.5 H2O  (system)
   Genes: (COX1 and COX2 and COX3 and COX9 and CYC7 and COX4 and COX13 and COX6 and COX5B and COX12 and COX8 and COX7) or (COX1 and COX2 and COX3 and COX9 and CYC7 and COX4 and COX13 and COX6 and COX12 and COX8 and COX7 and COX5A) or (COX1 and COX2 and COX3 and COX9 and COX4 and COX13 and COX6 and COX5B and CYC1 and COX12 and COX8 and COX7) or (COX1 and COX2 and COX3 and COX9 and COX4 and COX13 and COX6 and CYC1 and COX12 and COX8 and COX7 and COX5A) or (COX1 and COX2 and COX3 and COX9 and COX23 and COX20 and COX18 and COX16 and COX11 and COX19)

11. ubiquinol:ferricytochrome c reductase, EC 1.10.2.2
   2 ferricytochrome c + ubiquinol-6 => 2 ferrocytochrome c + 1.266 H+ + ubiquinone-6  (system)
   Genes: (COB and COR1 and QCR7 and RIP1 and CYC7 and QCR6 and QCR9 and QCR10 and QCR8 and CYT1 and QCR2) or (COB and COR1 and QCR7 and RIP1 and QCR6 and QCR9 and QCR10 and QCR8 and CYC1 and CYT1 and QCR2)

Subsystem: Oxidative phosphorylation